One subsystem of AGORA2 Bacteroides uniformis CL03T00C23, a genome-scale metabolic model of Bacteroides uniformis CL03T00C23, version 2.01: 17 reactions and 8 genes.

1. Chorismate pyruvate lyase, EC 4.1.3.40
   chorismate -> 4-hydroxybenzoate + Pyruvate  (cytosol)

2. Hydroxybenzoate octaprenyltransferase, EC 2.5.1.39
   4-hydroxybenzoate + all-trans-Octaprenyl diphosphate -> 3-Octaprenyl-4-hydroxybenzoate + Diphosphate  (cytosol)

3. Octaprenyl-hydroxybenzoate decarboxylase, EC 4.1.1.-
   3-Octaprenyl-4-hydroxybenzoate + proton -> 2-Octaprenylphenol + Carbon dioxide  (cytosol)
   Genes: WP_005835959.1

4. 2-Octaprenylphenol hydroxylase (anaerobic)
   2-Octaprenylphenol + 2 ATP + 3 Water + Nicotinamide adenine dinucleotide -> 2-Octaprenyl-6-hydroxyphenol + 2 ADP + 3 proton + Nicotinamide adenine dinucleotide - reduced + 2 hydrogenphosphate  (cytosol)

5. 2-octaprenyl-6-hydroxyphenol methylase, EC 2.1.1.222, 2.1.1.64
   2-Octaprenyl-6-hydroxyphenol + S-Adenosyl-L-methionine -> 2-Octaprenyl-6-methoxyphenol + S-Adenosyl-L-homocysteine + proton  (cytosol)
   Genes: 997889.3.1407_11.peg or 997889.3.1407_11.peg

6. 2-octaprenyl-6-methoxyphenol hydroxylase (anaerobic), EC 1.14.13.-
   2-Octaprenyl-6-methoxyphenol + 2 ATP + 3 Water + Nicotinamide adenine dinucleotide -> 2-Octaprenyl-6-methoxy-1,4-benzoquinol + 2 ADP + 3 proton + Nicotinamide adenine dinucleotide - reduced + 2 hydrogenphosphate  (cytosol)

7. 2-Octaprenyl-6-methoxy-benzoquinol methylase, EC 2.1.1.201
   2-Octaprenyl-6-methoxy-1,4-benzoquinol + S-Adenosyl-L-methionine -> 2-Octaprenyl-3-methyl-6-methoxy- 1,4-benzoquinol + S-Adenosyl-L-homocysteine + proton  (cytosol)

8. 2-Octaprenyl-3-methyl-6-methoxy-1,4-benzoquinol hydroxylase (anaerobic), EC 1.14.13.-
   2-Octaprenyl-3-methyl-6-methoxy- 1,4-benzoquinol + 2 ATP + 3 Water + Nicotinamide adenine dinucleotide -> 2-Octaprenyl-3-methyl-5-hydroxy-6-methoxy-1,4-benzoquinol + 2 ADP + 3 proton + Nicotinamide adenine dinucleotide - reduced + 2 hydrogenphosphate  (cytosol)

9. 3-Dimethylubiquinonol 3-methyltransferase, EC 2.1.1.64
   2-Octaprenyl-3-methyl-5-hydroxy-6-methoxy-1,4-benzoquinol + S-Adenosyl-L-methionine -> S-Adenosyl-L-homocysteine + proton + Ubiquinol-8  (cytosol)

10. S-adenosylmethione:2-demthylmenaquinone methyltransferase (menaquinone 8)
   2-Demethylmenaquinone 8 + S-Adenosyl-L-methionine <-> S-Adenosyl-L-homocysteine + proton + Menaquinone 8  (cytosol)
   Genes: 997889.3.2410.peg

11. 3-demethylubiquinone-9 3-o-methyltransferase, EC 2.1.1.64
   S-Adenosyl-L-methionine + 2-Octaprenyl-3-methyl-5-hydroxy-6-methoxy-1,4-benzoquinone <-> S-Adenosyl-L-homocysteine + Ubiquinone-8  (cytosol)
   Genes: 997889.3.1407_11.peg or 997889.3.1407_11.peg

12. 1,4-dihydroxy-2-naphthoate octaprenyltransferase (EC 2.5.1.74)
   1,4-Dihydroxy-2-naphthoate + Phytyl diphosphate <-> Carbon dioxide + Demethylphylloquinone + proton + Diphosphate  (cytosol)
   Genes: WP_005835303.1 or WP_005833065.1

13. 1,4-dihydroxy-2-naphthoate octaprenyltransferase
   1,4-Dihydroxy-2-naphthoate + all-trans-Octaprenyl diphosphate -> 2-Demethylmenaquinone 8 + Carbon dioxide + proton + Diphosphate  (cytosol)
   Genes: 997889.3.2372.peg

14. 1,4-dihydroxy-2-naphthoate octaprenyltransferase, EC 2.5.1.74
   1,4-Dihydroxy-2-naphthoate + proton + all-trans-Octaprenyl diphosphate -> 2-Demethylmenaquinol 8 + Carbon dioxide + Diphosphate  (cytosol)
   Genes: WP_005833065.1 or WP_005835303.1

15. S-adenosylmethione:2-demthylmenaquinole methyltransferase (menaquinone 8), EC 2.1.1.163
   2-Demethylmenaquinol 8 + S-Adenosyl-L-methionine -> S-Adenosyl-L-homocysteine + proton + Menaquinol 8  (cytosol)

16. 2-succinyl-5-enolpyruvyl-6-hydroxy-3-cyclohexene-1-carboxylic-acid synthase, EC 2.2.1.9
   2-Oxoglutarate + proton + Isochorismate -> 2-Succinyl-5-enolpyruvyl-6-hydroxy-3-cyclohexene-1-carboxylate + Carbon dioxide  (cytosol)
   Genes: 997889.3.3316.peg

17. 2-succinyl-6-hydroxy-2,4-cyclohexadiene-1-carboxylate synthase, EC 4.2.99.20
   2-Succinyl-5-enolpyruvyl-6-hydroxy-3-cyclohexene-1-carboxylate -> 2-Succinyl-6-hydroxy-2,4-cyclohexadiene-1-carboxylate + Pyruvate  (cytosol)
   Genes: 997889.3.416.peg

Subsystem: Ubiquinone and other terpenoid-quinone biosynthesis